1263763.3 (emmamglass/PATHGENN): Valine, leucine and isoleucine degradation
Organism: Mycoplasmoides pneumoniae M1139
3 reactions and 1 gene.
The model file names no subsystems; reactions are grouped by the subsystem or pathway that their identifiers have in BiGG, VMH, KEGG or MetaCyc, so a group may be only a fragment of its pathway.
The model names genes by KEGG entries, such as dex:HWD60_13890. These are probably homologs, not this organism's own genes.

- Methacrylyl-CoA + H2O <-> (S)-3-Hydroxyisobutyryl-CoA in the cytosol. (S)-3-Hydroxyisobutyryl-CoA hydro-lyase (EC 4.2.1.17), encoded by dex:HWD60_13890.
- Dimethylacryloyl-CoA + H2O <-> 3-Hydroxyisovaleryl-CoA in the cytosol. Enoyl-Coa Hydratase, 3-Hydroxyisovaleryl-Coa Forming (EC 4.2.1.17), encoded by dex:HWD60_13890.
- 2-methyl-3-hydroxy-butyryl-CoA <-> Tiglyl-CoA + H2O in the cytosol. Unsaturated Acyl-Coa Hydratase (EC 4.2.1.17), encoded by dex:HWD60_13890.